One subsystem of gel_base_model (margu2/iGEL604-GEM), a genome-scale metabolic model of an organism or community that the file does not name: 3 reactions and 1 gene.

1. rxn07681, EC 2.3.1.16
   Acetyl-CoA + OPC6-CoA <=> CoA + 3-Oxo-OPC8-CoA  (system)
   Genes: IB49_07135
   Note: Included by getKEGGModelForOrganism (using HMMs)

2. rxn07685, EC 2.3.1.16
   Acetyl-CoA + OPC4-CoA <=> CoA + 3-Oxo-OPC6-CoA  (system)
   Genes: IB49_07135
   Note: Included by getKEGGModelForOrganism (using HMMs)

3. rxn07689, EC 2.3.1.16
   Acetyl-CoA + (+)-7-Isojasmonic acid CoA <=> CoA + 3-Oxo-OPC4-CoA  (system)
   Genes: IB49_07135
   Note: Included by getKEGGModelForOrganism (using HMMs)

Subsystem: alpha-Linolenic acid metabolism